One subsystem of SRR9205804.asm1 (Gibbons-Lab/2021_microbiome_course_data), a genome-scale metabolic model of an organism or community that the file does not name: 18 reactions and 16 genes.
The model file names no subsystems; reactions are grouped by the subsystem or pathway that their identifiers have in BiGG, VMH, KEGG or MetaCyc, so a group may be only a fragment of its pathway.

reaction | equation | compartment | EC | gene rule | PMID
3-deoxy-D-arabino-heptulosonate 7-phosphate synthetase | D-Erythrose 4-phosphate + H2O + Phosphoenolpyruvate -> 2-Dehydro-3-deoxy-D-arabino-heptonate 7-phosphate + Phosphate | cytosol | 2.5.1.54 | k141_33_95 | -
3-dehydroquinate synthase | 2-Dehydro-3-deoxy-D-arabino-heptonate 7-phosphate -> 3-Dehydroquinate + Phosphate | cytosol | 4.2.3.4 | k141_58_88 | -
3-dehydroquinate dehydratase, irreversible | 3-Dehydroquinate -> 3-Dehydroshikimate + H2O | cytosol | 4.2.1.10 | k141_15_56 or k141_33_155 or k141_58_88 | -
Shikimate dehydrogenase | 3-Dehydroshikimate + H+ + NADPH <-> NADP+ + Shikimate | cytosol | 1.1.1.25, 1.1.1.282 | k141_58_88 or k141_84_40 | -
Shikimate kinase | ATP + Shikimate -> ADP + H+ + Shikimate 5-phosphate | cytosol | 2.7.1.71 | k141_58_88 or k141_92_95 | -
3-phosphoshikimate 1-carboxyvinyltransferase | Phosphoenolpyruvate + Shikimate 5-phosphate <-> 5-O-(1-Carboxyvinyl)-3-phosphoshikimate + Phosphate | cytosol | 2.5.1.19 | k141_15_18 or k141_58_88 | -
Chorismate synthase | 5-O-(1-Carboxyvinyl)-3-phosphoshikimate -> Chorismate + Phosphate | cytosol | 4.2.3.5 | k141_15_17 | -
Chorismate mutase | Chorismate -> Prephenate | cytosol | 5.4.99.5 | k141_33_95 or k141_33_96 | -
Prephenate dehydrogenase | NAD+ + Prephenate -> 3-(4-Hydroxyphenyl)pyruvate + CO2 + NADH | cytosol | 1.3.1.12 | k141_15_18 or k141_49_11 | -
Tyrosine transaminase | 2-Oxoglutarate + L-Tyrosine <-> 3-(4-Hydroxyphenyl)pyruvate + L-Glutamate | cytosol | 2.6.1.1, 2.6.1.5, 2.6.1.57, 2.6.1.9 | k141_34_30 or k141_35_24 or k141_35_40 or k141_7_145 | -
Phenylalanine transaminase | 2-Oxoglutarate + L-Phenylalanine <-> L-Glutamate + Phenylpyruvate | cytosol | 2.6.1.1, 2.6.1.5, 2.6.1.57, 2.6.1.9 | k141_34_30 or k141_35_24 or k141_35_40 or k141_7_145 | -
Prephenate dehydratase | H+ + Prephenate -> CO2 + H2O + Phenylpyruvate | cytosol | 4.2.1.51, 4.2.1.91 | k141_33_96 | -
Anthranilate phosphoribosyltransferase | Anthranilate + 5-Phospho-alpha-D-ribose 1-diphosphate -> Diphosphate + N-(5-Phospho-D-ribosyl)anthranilate | cytosol | 2.4.2.18 | - | -
Phosphoribosylanthranilate isomerase (irreversible) | N-(5-Phospho-D-ribosyl)anthranilate -> 1-(2-Carboxyphenylamino)-1-deoxy-D-ribulose 5-phosphate | cytosol | 5.3.1.24 | - | -
Indole-3-glycerol-phosphate synthase | 1-(2-Carboxyphenylamino)-1-deoxy-D-ribulose 5-phosphate + H+ -> C'-(3-Indolyl)-glycerol 3-phosphate + CO2 + H2O | cytosol | 4.1.1.48 | - | -
Tryptophan synthase (indoleglycerol phosphate) | C'-(3-Indolyl)-glycerol 3-phosphate + L-Serine -> Glyceraldehyde 3-phosphate + H2O + L-Tryptophan | cytosol | 4.2.1.20 | - | -
Tryptophanase (L-tryptophan) | H2O + L-Tryptophan <-> Indole + Ammonium + Pyruvate | cytosol | 4.1.99.1 | k141_16_5 | -
Tryptophan synthase (indole) | Indole + L-Serine -> H2O + L-Tryptophan | cytosol | 4.2.1.122, 4.2.1.20 | k141_84_68 | -

Subsystem: Tyrosine, Tryptophan, and Phenylalanine Metabolism